One subsystem of YL44 (AGStecher/OMM12-Resource), a genome-scale metabolic model of Akkermansia muciniphila: 8 reactions and 6 genes.

1. hydrogen-carbonate:L-glutamine amido-ligase (ADP-forming, carbamate-phosphorylating), EC 6.3.5.5, 2.7.2.9
   H2O + 2 ATP + L-Glutamine + H2CO3 => Phosphate + 2 H+ + 2 ADP + L-Glutamate + Carbamoylphosphate  (cytosol)
   Genes: (QQR32744_1 or QQR33397_1) and QQR33396_1

2. Carbamoyl-phosphate:L-aspartate carbamoyltransferase, EC 2.1.3.2
   Carbamoylphosphate + L-Aspartate <=> Phosphate + H+ + N-Carbamoyl-L-aspartate  (cytosol)

3. (S)-Dihydroorotate amidohydrolase, EC 3.5.2.3
   H2O + S-Dihydroorotate <=> H+ + N-Carbamoyl-L-aspartate  (cytosol)
   Genes: QQR32274_1 or QQR34095_1

4. rxn07456, EC 6.3.5.5, 2.7.2.9
   NH3 + 2 ATP + H2CO3 => Phosphate + 2 H+ + 2 ADP + Carbamoylphosphate  (cytosol)
   Genes: (QQR32744_1 or QQR33397_1) and QQR33396_1

5. (S)-dihydroorotate:quinone oxidoreductase, EC 1.3.5.2
   S-Dihydroorotate + Ubiquinone-8 => Orotate + Ubiquinol-8  (cytosol)
   Genes: QQR32514_1

6. Orotidine-5'-phosphate:diphosphate phospho-alpha-D-ribosyl-transferase, EC 2.4.2.10
   PRPP + Orotate => PPi + H+ + Orotidylic acid  (cytosol)

7. orotidine-5'-phosphate carboxy-lyase (UMP-forming), EC 4.1.1.23
   H+ + Orotidylic acid => CO2 + UMP  (cytosol)

8. 5-fluorouridine monophosphate:diphosphate phospho-alpha-D-ribosyl-transferase, EC 2.4.2.10
   PRPP + 5-FU => PPi + 5-Fluorouridine monophosphate  (cytosol)

Subsystem: UMP biosynthesis II